One subsystem of AGORA2 Staphylococcus aureus subsp aureus MRSA131, a genome-scale metabolic model of Staphylococcus aureus subsp aureus MRSA131, version 2.01: 9 reactions and 9 genes.

- Adenylyl-[ThiS protein] + S-sulfanylcysteine-[IscS protein] + Nicotinamide adenine dinucleotide phosphate - reduced <=> AMP + HS-[IscS protein] + Nicotinamide adenine dinucleotide phosphate + Thiocarboxy-[ThiS protein] in the cytosol. tRNA uracil 4-sulfurtransferase, encoded by 754025.3.42_21.peg.
- ATP + L-cysteine + 1-deoxy-D-xylulose 5-phosphate + L-tyrosine => 4-Hydroxy-benzyl alcohol + 4-Methyl-5-(2-phosphoethyl)-thiazole + L-alanine + AMP + Carbon dioxide + Water + proton + Diphosphate in the cytosol. thiazole phosphate synthesis, encoded by unknown genes and HMPREF9528_RS09340.
- 2-Methyl-4-amino-5-hydroxymethylpyrimidine diphosphate + 4-Methyl-5-(2-phosphoethyl)-thiazole + proton => Diphosphate + Thiamin monophosphate in the cytosol. thiamine-phosphate diphosphorylase (EC 2.5.1.3), encoded by HMPREF9528_RS08765.
- 2-Methyl-4-amino-5-hydroxymethylpyrimidine diphosphate + 4-Methyl-5-[2-(phosphonooxy)ethyl]-1,3-thiazole-2-carboxylate + 2 proton <=> Carbon dioxide + Diphosphate + Thiamin monophosphate in the cytosol. Thiamine-phosphate diphosphorylase, encoded by 754025.3.952_5.peg.
- ATP + Thiamin => AMP + proton + Thiamine diphosphate in the cytosol. Thiamin Pyrophosphokinase (Ec 2.7.6.2), encoded by HMPREF9528_RS06775.
- Water + Thiamin => 4-Amino-5-hydroxymethyl-2-methylpyrimidine + 4-Methyl-5-(2-hydroxyethyl)-thiazole + proton in the cytosol. thiaminase (EC 3.5.99.2), encoded by HMPREF9528_RS08750.
- 4-Amino-5-hydroxymethyl-2-methylpyrimidine + ATP => 4-Amino-2-methyl-5-phosphomethylpyrimidine + ADP + proton in the cytosol. hydroxymethylpyrimidine kinase (ATP) (EC 2.7.1.49), encoded by HMPREF9528_RS08755.
- 4-Amino-2-methyl-5-phosphomethylpyrimidine + ATP => 2-Methyl-4-amino-5-hydroxymethylpyrimidine diphosphate + ADP in the cytosol. phosphomethylpyrimidine kinase (EC 2.7.4.7), encoded by 754025.3.950_18.peg.
- 4-Methyl-5-(2-hydroxyethyl)-thiazole + ATP => 4-Methyl-5-(2-phosphoethyl)-thiazole + ADP + proton in the cytosol. hydroxyethylthiazole kinase (EC 2.7.1.50), encoded by HMPREF9528_RS08760.

Subsystem: Thiamine metabolism